Cardiolipin Biosynthesis CL(14:1(9Z)/14:1(11Z)/14:1(9Z)/18:0) (PW010362)

Organism: Saccharomyces cerevisiae S288C
Source: YMDB

Proteins
Probable 1-acyl-sn-glycerol-3-phosphate acyltransferase (SLC1, YDL052C, P33333); Glycerol-3-phosphate O-acyltransferase 1 (GPT1, YBL011W, P32784); Glycerol-3-phosphate O-acyltransferase 2 (GPT2, YKR067W, P36148); Lysophospholipid acyltransferase (ALE1, YOR175C, Q08548); CDP-diacylglycerol--glycerol-3-phosphate 3-phosphatidyltransferase (PGS1, YCL004W, P25578); Phosphatidate cytidylyltransferase (CDS1, YBR029C, P38221); Cardiolipin synthase (CRD1, YDL142C, Q07560); Lipase 5 (TGL5, YOR081C, Q12043); Lipase 4 (TGL4, YKR089C, P36165); Phosphatidylglycerophosphatase GEP4, mitochondrial (GEP4, YHR100C, P38812); Taz1p (N1NWI7); Cld1p (N1P9W4); Mitochondrial distribution and morphology protein 35 (MDM35, YKL053C-A, O60200); Mitochondrial distribution and morphology protein 10 (MDM10, YAL010C, P18409); Maintenance of mitochondrial morphology protein 1 (MMM1, YLL006W, P41800); Mitochondrial distribution and morphology protein 34 (MDM34, YGL219C, P53083); Phosphatidate cytidylyltransferase, mitochondrial (TAM41, YGR046W, P53230); Protein UPS1, mitochondrial (UPS1, YLR193C, Q05776); Lysophosphatidic acid:oleoyl-CoA acyltransferase 1 (LOA1, YPR139C, Q06508); Mitochondrial distribution and morphology protein 12 (MDM12, YOL009C, Q92328)

Metabolites
Coenzyme A; Glycerol 3-phosphate; Pyrophosphate; LPA(16:0/0:0); Cytidine triphosphate; Palmityl-CoA; Dihydroxyacetone phosphate; Cytidine monophosphate; NADPH; NADP; hexadec-2-enoyl-CoA; palmitoyl-CoA; hydron; water; phosphate; PA(16:0/16:1(9Z)); CL(14:1(9Z)/14:1(11Z)/14:1(9Z)/18:0); 1-MLCL(0:0/16:0/16:0/16:0); 2-MLCL(16:0/16:0/16:0/0:0); CDP-DG(14:1(9Z)/14:1(11Z)); CDP-DG(14:1(9Z)/18:0); PA(14:1(9Z)/14:1(11Z)); PGP(16:0/16:0); PG(16:0/16:0); Glycerone phosphate

Reactions of these enzymes among the pathway's metabolites
1. PA(14:1(9Z)/14:1(11Z)) + Hydrogen Ion + Cytidine triphosphate => Pyrophosphate + CDP-DG(14:1(9Z)/14:1(11Z)); enzyme: Phosphatidate cytidylyltransferase (CDS1), Phosphatidate cytidylyltransferase, mitochondrial (TAM41)
2. CDP-DG(14:1(9Z)/14:1(11Z)) + Glycerol 3-phosphate => PGP(16:0/16:0) + Hydrogen Ion + Cytidine monophosphate; enzyme: CDP-diacylglycerol--glycerol-3-phosphate 3-phosphatidyltransferase (PGS1)
3. PGP(16:0/16:0) + water => phosphate + PG(16:0/16:0); enzyme: Phosphatidylglycerophosphatase GEP4, mitochondrial (GEP4)
4. PG(16:0/16:0) + CDP-DG(14:1(9Z)/18:0) => Cytidine monophosphate + Hydrogen Ion + CL(14:1(9Z)/14:1(11Z)/14:1(9Z)/18:0); enzyme: Cardiolipin synthase (CRD1)
5. CL(14:1(9Z)/14:1(11Z)/14:1(9Z)/18:0) => 1-MLCL(0:0/16:0/16:0/16:0); enzyme: Cld1p (N1P9W4)
6. 2-MLCL(16:0/16:0/16:0/0:0) => CL(14:1(9Z)/14:1(11Z)/14:1(9Z)/18:0); enzyme: Taz1p (N1NWI7)